AGORA 1.03 Bifidobacterium breve HPH0326: Oxidative phosphorylation
Organism: Bifidobacterium breve HPH0326
3 reactions and 2 genes.

reaction | equation | compartment | EC | gene rule | PMID
CYO1b: cytochrome-c oxidase (2 protons) | 2 Ferrocytochrome C + 2 proton + 0.5 O2 => 2 Ferricytochrome c + Water | cytosol | - | 6666666.58908.peg.857 | -
CYOO3: cytochrome-c oxidase (H+/e- = 2) | 2 Ferrocytochrome C [cytosol] + 6 proton [cytosol] + 0.5 O2 [cytosol] => 2 Ferricytochrome c [cytosol] + Water [cytosol] + 4 proton [extracellular space] | several | 1.9.3.1 | 6666666.58908.peg.857 | -
PPA: Inorganic Diphosphatase | Water + Diphosphate => proton + 2 hydrogenphosphate | cytosol | 3.6.1.1 | 6666666.58908.peg.345 | -

Genes: 6666666.58908.peg.857, 6666666.58908.peg.345